De Novo Triacylglycerol Biosynthesis TG(i-22:0/18:0/i-14:0) (SMP0104281, PW105321)

Organism: Mus musculus
Category: Metabolic
Propagated by homology from PW042706

Summary
A triglyceride (TG, triacylglycerol, TAG, or triacylglyceride) is an ester derived from glycerol and three fatty acids. Triglycerides are the main constituents of body fat in humans and other animals, as well as vegetable fat. They are also present in the blood to enable the bidirectional transference of adipose fat and blood glucose from the liver, and are a major component of human skin oils (Wikipedia). De novo biosynthesis of triglycerides is also known as the phosphatidic acid pathway, and it is mainly associated with the liver and adipose tissue. All membrane-localized enzymes are coloured dark green in the image. First, dihydroxyacetone phosphate (or glycerone phosphate) from glycolysis is used by the cytosolic enzyme glycerol-3-phosphate dehydrogenase [NAD(+)] to synthesize sn-glycerol 3-phosphate. Second, the mitochondrial outer membrane enzyme glycerol-3-phosphate acyltransferase esterifies an acyl-group to the sn-1 position of sn-glycerol 3-phosphate to form 1-acyl-sn-glycerol 3-phosphate (lysophosphatidic acid or LPA). The next three steps are localized to the endoplasmic reticulum membrane. The enzyme 1-acyl-sn-glycerol-3-phosphate acyltransferase converts LPA into phosphatidic acid (1,2-diacyl-sn-glycerol 3-phosphate) by esterifying an acyl-group to the sn-2 position of the glycerol backbone. Next, magnesium-dependent phosphatidate phosphatase catalyzes the conversion of phosphatidic acid into diacylglycerol. Last, the enzyme diacylglycerol O-acyltransferase synthesizes triacylglycerol from diacylglycerol and a fatty acyl-CoA.

Reactions and transport
1. NADH + Dihydroxyacetone phosphate + Hydrogen Ion => NAD + Glycerol 3-phosphate; catalyst: Glycerol-3-phosphate dehydrogenase [NAD(+)], cytoplasmic (Gpd1)
2. Isodocosanoyl-CoA + Glycerol 3-phosphate => Coenzyme A + LPA(i-22:0/0:0); catalyst: Glycerol-3-phosphate acyltransferase 1, mitochondrial (Gpam)
3. Transport: LPA(i-22:0/0:0) [Mitochondrial Outer Membrane] => LPA(i-22:0/0:0) [Endoplasmic Reticulum Membrane]
4. Stearoyl-CoA + LPA(i-22:0/0:0) => Coenzyme A + PA(i-22:0/18:0); catalyst: 1-acyl-sn-glycerol-3-phosphate acyltransferase beta (Agpat2)
5. Water + PA(i-22:0/18:0) => DG(i-22:0/18:0/0:0) + Phosphate; catalyst: Phosphatidate phosphatase LPIN1 (Lpin1)
6. DG(i-22:0/18:0/0:0) + Isotetradecanoyl-CoA => Coenzyme A + TG(i-22:0/18:0/i-14:0); catalyst: Diacylglycerol O-acyltransferase 1 (Dgat1)

Linked pathways
Glycolysis via Dihydroxyacetone phosphate

Proteins
Diacylglycerol O-acyltransferase 1 (Dgat1, Q9Z2A7); Glycerol-3-phosphate acyltransferase 1, mitochondrial (Gpam, Q61586); Phosphatidate phosphatase LPIN1 (Lpin1, Q91ZP3); 1-acyl-sn-glycerol-3-phosphate acyltransferase beta (Agpat2, Q8K3K7); Glycerol-3-phosphate dehydrogenase [NAD(+)], cytoplasmic (Gpd1, P13707)

Metabolites
Coenzyme A; DG(i-22:0/18:0/0:0); Dihydroxyacetone phosphate; Glycerol 3-phosphate; Hydrogen Ion; Isodocosanoyl-CoA; Isotetradecanoyl-CoA; LPA(i-22:0/0:0); NAD; NADH; PA(i-22:0/18:0); Phosphate; Stearoyl-CoA; TG(i-22:0/18:0/i-14:0); Water

References
PMID 8944226